A KEGG organism pathway
Organism: Mycobacterium tuberculosis variant microti (Prokaryotes > Bacteria > Actinomycetota > Mycobacterium)
Genes are placed on KEGG's reference pathway by orthology. The organism may not use every step.

## Interactions and regulation (reference wiring, genes placed by orthology)
RN08_1471 [MMAB] activates Cob(II)alamin by binding.
Cobamide coenzyme activates RN08_1673 [MUT]/RN08_1674 [MUT].
Cobamide coenzyme binds RN08_1677 [MMAA].
RN08_1677 [MMAA] binds RN08_1673 [MUT]/RN08_1674 [MUT].

## Genes
RN08_1471: cob(I)yrinic acid a,c-diamide adenosyltransferase [K00798; EC 2.5.1.17]
RN08_1677: transport system kinase [K07588; EC 3.6.5.-]
RN08_1673: methylmalonyl-CoA mutase small subunit [K01847; EC 5.4.99.2]
RN08_1674: methylmalonyl-CoA mutase large subunit [K01847; EC 5.4.99.2]
RN08_2354: methionine synthase [K00548; EC 2.1.1.13]

This pathway is Cobalamin transport and metabolism - Mycobacterium tuberculosis variant microti.
KEGG pathway mmic04980
Class: Organismal Systems > Digestive system
